Pentose and glucuronate interconversions in an organism or community that the file does not name
Subsystem of Oribacterium_2 (cgj-tang/MAMBO_MCMC_run), a genome-scale metabolic model of an organism or community that the file does not name. It holds 8 reactions and 6 genes.
The model file names no subsystems; reactions are grouped by the subsystem or pathway that their identifiers have in BiGG, VMH, KEGG or MetaCyc, so a group may be only a fragment of its pathway.

- D-Galacturonate ⇌ D-Tagaturonate in the cytosol_0. D-Galacturonate ketol-isomerase (EC 5.3.1.12), encoded by kb|g.2629.peg.609.
- NAD + D-Altronate ⇌ NADH + H+ + D-Tagaturonate in the cytosol_0. D-Altronate:NAD+ 3-oxidoreductase (EC 1.1.1.58), encoded by kb|g.2629.peg.1738.
- D-Altronate → H2O + 2-keto-3-deoxygluconate in the cytosol_0. D-Altronate hydro-lyase (EC 4.2.1.7), encoded by kb|g.2629.peg.1317.
- D-Mannonate → H2O + 2-keto-3-deoxygluconate in the cytosol_0. D-mannonate hydro-lyase (EC 4.2.1.8), encoded by kb|g.2629.peg.1774.
- NAD + D-Mannonate ⇌ NADH + H+ + D-Fructuronate in the cytosol_0. D-Mannonate:NAD+ 5-oxidoreductase (EC 1.1.1.57), encoded by kb|g.2629.peg.1818.
- Glucuronate ⇌ D-Fructuronate in the cytosol_0. D-Glucuronate ketol-isomerase (EC 5.3.1.12), encoded by kb|g.2629.peg.609.
- NAD + 3-Dehydro-L-gulonate ⇌ NADH + H+ + 2,3-Dioxo-L-gulonate in the cytosol_0. 3-Dehydro-L-gulonate:NAD+ 2-oxidoreductase (EC 1.1.1.130), encoded by kb|g.2629.peg.1560.
- NADP + 3-Dehydro-L-gulonate ⇌ NADPH + H+ + 2,3-Dioxo-L-gulonate in the cytosol_0. 3-Dehydro-L-gulonate:NADP+ 2-oxidoreductase (EC 1.1.1.130), encoded by kb|g.2629.peg.1560.

Genes: kb|g.2629.peg.609, kb|g.2629.peg.1317, kb|g.2629.peg.1774, kb|g.2629.peg.1818, kb|g.2629.peg.1738, kb|g.2629.peg.1560